A KEGG organism pathway
Organism: Bacillus sp. S3 (Prokaryotes > Bacteria > Bacilli > Bacillus)
The steps and any description are KEGG's general ones. This genome's genes are matched to them by orthology.

[Reaction sequence 1]
1. 5-Phospho-alpha-D-ribose 1-diphosphate + L-Glutamine => 5-Phosphoribosylamine. 5-Phosphoribosylamine + Diphosphate + L-Glutamate <=> L-Glutamine + 5-Phospho-alpha-D-ribose 1-diphosphate + H2O (R01072, EC 2.4.2.14). Catalysed by amidophosphoribosyltransferase: FAY30_01935.
2. 5-Phosphoribosylamine => 5'-Phosphoribosylglycinamide. ATP + 5-Phosphoribosylamine + Glycine <=> ADP + Orthophosphate + 5'-Phosphoribosylglycinamide (R04144, EC 6.3.4.13). Catalysed by phosphoribosylamine---glycine ligase: purD (FAY30_01955).
3. 5'-Phosphoribosylglycinamide => 5'-Phosphoribosyl-N-formylglycinamide. 10-Formyltetrahydrofolate + 5'-Phosphoribosylglycinamide <=> Tetrahydrofolate + 5'-Phosphoribosyl-N-formylglycinamide (R04325, EC 2.1.2.2). Catalysed by phosphoribosylglycinamide formyltransferase 1: purN (FAY30_01945).
4. 5'-Phosphoribosyl-N-formylglycinamide => 2-(Formamido)-N1-(5'-phosphoribosyl)acetamidine. ATP + 5'-Phosphoribosyl-N-formylglycinamide + L-Glutamine + H2O <=> ADP + Orthophosphate + 2-(Formamido)-N1-(5'-phosphoribosyl)acetamidine + L-Glutamate (R04463, EC 6.3.5.3). Catalysed by phosphoribosylformylglycinamidine synthase subunit PurS: purS (FAY30_01920); phosphoribosylformylglycinamidine synthase subunit PurQ / glutaminase: purQ (FAY30_01925); phosphoribosylformylglycinamidine synthase subunit PurL: purL (FAY30_01930).
5. 2-(Formamido)-N1-(5'-phosphoribosyl)acetamidine => Aminoimidazole ribotide. ATP + 2-(Formamido)-N1-(5'-phosphoribosyl)acetamidine <=> ADP + Orthophosphate + Aminoimidazole ribotide (R04208, EC 6.3.3.1). Catalysed by phosphoribosylformylglycinamidine cyclo-ligase: FAY30_01940.
6. Aminoimidazole ribotide => 5-Carboxyamino-1-(5-phospho-D-ribosyl)imidazole. ATP + Aminoimidazole ribotide + HCO3- <=> ADP + Orthophosphate + 5-Carboxyamino-1-(5-phospho-D-ribosyl)imidazole (R07404, EC 6.3.4.18). Catalysed by 5-(carboxyamino)imidazole ribonucleotide synthase: purK (FAY30_01905).
7. 5-Carboxyamino-1-(5-phospho-D-ribosyl)imidazole <=> 1-(5-Phospho-D-ribosyl)-5-amino-4-imidazolecarboxylate (R07405, EC 5.4.99.18). Catalysed by 5-(carboxyamino)imidazole ribonucleotide mutase: purE (FAY30_01900).
8. 1-(5-Phospho-D-ribosyl)-5-amino-4-imidazolecarboxylate <=> 1-(5'-Phosphoribosyl)-5-amino-4-(N-succinocarboxamide)-imidazole. ATP + 1-(5-Phospho-D-ribosyl)-5-amino-4-imidazolecarboxylate + L-Aspartate <=> ADP + Orthophosphate + 1-(5'-Phosphoribosyl)-5-amino-4-(N-succinocarboxamide)-imidazole (R04591, EC 6.3.2.6). Catalysed by phosphoribosylaminoimidazole-succinocarboxamide synthase: FAY30_01915.
9. 1-(5'-Phosphoribosyl)-5-amino-4-(N-succinocarboxamide)-imidazole <=> 1-(5'-Phosphoribosyl)-5-amino-4-imidazolecarboxamide. 1-(5'-Phosphoribosyl)-5-amino-4-(N-succinocarboxamide)-imidazole <=> Fumarate + 1-(5'-Phosphoribosyl)-5-amino-4-imidazolecarboxamide (R04559, EC 4.3.2.2). Catalysed by adenylosuccinate lyase: purB (FAY30_01910).
10. 1-(5'-Phosphoribosyl)-5-amino-4-imidazolecarboxamide => 1-(5'-Phosphoribosyl)-5-formamido-4-imidazolecarboxamide. 10-Formyltetrahydrofolate + 1-(5'-Phosphoribosyl)-5-amino-4-imidazolecarboxamide <=> Tetrahydrofolate + 1-(5'-Phosphoribosyl)-5-formamido-4-imidazolecarboxamide (R04560, EC 2.1.2.3). Catalysed by phosphoribosylaminoimidazolecarboxamide formyltransferase / IMP cyclohydrolase: purH (FAY30_01950).
11. 1-(5'-Phosphoribosyl)-5-formamido-4-imidazolecarboxamide <=> IMP. IMP + H2O <=> 1-(5'-Phosphoribosyl)-5-formamido-4-imidazolecarboxamide (R01127, EC 3.5.4.10). Catalysed by phosphoribosylaminoimidazolecarboxamide formyltransferase / IMP cyclohydrolase: purH.

[Reaction sequence 2]
1. IMP => Xanthosine 5'-phosphate. IMP + NAD+ + H2O <=> Xanthosine 5'-phosphate + NADH + H+ (R01130, EC 1.1.1.205). Catalysed by IMP dehydrogenase: guaB (FAY30_00070).
2. Xanthosine 5'-phosphate => GMP. ATP + Xanthosine 5'-phosphate + Ammonia <=> AMP + Diphosphate + GMP (R01230, EC 6.3.5.2). Catalysed by GMP synthase (glutamine-hydrolysing): guaA (FAY30_01840). Alternatively: ATP + Xanthosine 5'-phosphate + L-Glutamine + H2O <=> AMP + Diphosphate + GMP + L-Glutamate (R01231, EC 6.3.5.2). Catalysed by GMP synthase (glutamine-hydrolysing): guaA.
3. GMP <=> GDP. ATP + GMP <=> ADP + GDP (R00332, EC 2.7.4.8). Catalysed by guanylate kinase: FAY30_03630, FAY30_08905.
4. GDP <=> GTP. ATP + GDP <=> ADP + GTP (R00330, EC 2.7.4.6). Catalysed by nucleoside-diphosphate kinase: FAY30_15985.

[Reaction sequence 3]
1. IMP => N6-(1,2-Dicarboxyethyl)-AMP. GTP + IMP + L-Aspartate <=> GDP + Orthophosphate + N6-(1,2-Dicarboxyethyl)-AMP (R01135, EC 6.3.4.4). Catalysed by adenylosuccinate synthase: FAY30_25785.
2. N6-(1,2-Dicarboxyethyl)-AMP => AMP. N6-(1,2-Dicarboxyethyl)-AMP <=> Fumarate + AMP (R01083, EC 4.3.2.2). Catalysed by adenylosuccinate lyase: purB.
3. AMP <=> ADP. ATP + AMP <=> 2 ADP (R00127, EC 2.7.4.3). Catalysed by adenylate kinase: FAY30_00740.
4. ADP <=> ATP. ATP + NDP <=> ADP + Nucleoside triphosphate (R00331, EC 2.7.4.6). Catalysed by nucleoside-diphosphate kinase: FAY30_15985.

[Reaction sequence 4]
1. ADP => dADP. dADP + Thioredoxin disulfide + H2O <=> Thioredoxin + ADP (R02017, EC 1.17.4.1). Catalysed by ribonucleoside-diphosphate reductase alpha chain: FAY30_16860, FAY30_21505; ribonucleoside-diphosphate reductase beta chain: FAY30_21510.
2. dADP <=> dATP. ATP + dADP <=> ADP + dATP (R01137, EC 2.7.4.6). Catalysed by nucleoside-diphosphate kinase: FAY30_15985.
3. New starting compound: GDP => dGDP. dGDP + Thioredoxin disulfide + H2O <=> GDP + Thioredoxin (R02019, EC 1.17.4.1). Catalysed by ribonucleoside-diphosphate reductase alpha chain: FAY30_16860, FAY30_21505; ribonucleoside-diphosphate reductase beta chain: FAY30_21510.
4. dGDP <=> dGTP. ATP + dGDP <=> ADP + dGTP (R01857, EC 2.7.4.6). Catalysed by nucleoside-diphosphate kinase: FAY30_15985.
5. New starting compound: CDP => dCDP. dCDP + Thioredoxin disulfide + H2O <=> Thioredoxin + CDP (R02024, EC 1.17.4.1). Catalysed by ribonucleoside-diphosphate reductase alpha chain: FAY30_16860, FAY30_21505; ribonucleoside-diphosphate reductase beta chain: FAY30_21510.
6. dCDP => dCTP. ATP + dCDP <=> ADP + dCTP (R02326, EC 2.7.4.6). Catalysed by nucleoside-diphosphate kinase: FAY30_15985.
7. New starting compound: UDP => dUDP. dUDP + Thioredoxin disulfide + H2O <=> Thioredoxin + UDP (R02018, EC 1.17.4.1). Catalysed by ribonucleoside-diphosphate reductase alpha chain: FAY30_16860, FAY30_21505; ribonucleoside-diphosphate reductase beta chain: FAY30_21510.
8. dUDP => dUTP. ATP + dUDP <=> ADP + dUTP (R02331, EC 2.7.4.6). Catalysed by nucleoside-diphosphate kinase: FAY30_15985.

[Reaction sequence 5 (genes listed for only part of it)]
1. AMP => IMP. Reaction R00181. No gene is listed for this step.
2. IMP => Inosine. IMP + H2O <=> Inosine + Orthophosphate (R01126, EC 3.1.3.5). Catalysed by 2',3'-cyclic-nucleotide 2'-phosphodiesterase / 3'-nucleotidase / 5'-nucleotidase: FAY30_20695.
3. From the substrate of step 1: AMP => Adenosine. AMP + H2O <=> Adenosine + Orthophosphate (R00183, EC 3.1.3.5). Catalysed by 2',3'-cyclic-nucleotide 2'-phosphodiesterase / 3'-nucleotidase / 5'-nucleotidase: FAY30_20695.
4. Adenosine => Inosine. Adenosine + H2O <=> Inosine + Ammonia (R01560, EC 3.5.4.4). Catalysed by purine-nucleoside/S-methyl-5'-thioadenosine phosphorylase / adenosine deaminase: pgeF (FAY30_08785).
5. Inosine <=> Hypoxanthine. Inosine + Orthophosphate <=> Hypoxanthine + alpha-D-Ribose 1-phosphate (R01863, EC 2.4.2.1). Catalysed by purine-nucleoside phosphorylase: FAY30_16335; purine-nucleoside phosphorylase: deoD (FAY30_04050), deoD (FAY30_04845), deoD (FAY30_15240); purine-nucleoside/S-methyl-5'-thioadenosine phosphorylase / adenosine deaminase: pgeF.
6. Hypoxanthine => Xanthine. Hypoxanthine + NAD+ + H2O <=> Xanthine + NADH + H+ (R01768, EC 1.17.1.4). Catalysed by xanthine dehydrogenase molybdenum-binding subunit: FAY30_10510, FAY30_10520, FAY30_22160.
7. Xanthine => Urate. Xanthine + NAD+ + H2O <=> Urate + NADH + H+ (R02103, EC 1.17.1.4). Catalysed by xanthine dehydrogenase molybdenum-binding subunit: FAY30_10510, FAY30_10520, FAY30_22160.

[Reaction sequence 6]
1. GMP => Guanosine. GMP + H2O <=> Guanosine + Orthophosphate (R01227, EC 3.1.3.5). Catalysed by 2',3'-cyclic-nucleotide 2'-phosphodiesterase / 3'-nucleotidase / 5'-nucleotidase: FAY30_20695.
2. Guanosine <=> Guanine. Guanosine + Orthophosphate <=> Guanine + alpha-D-Ribose 1-phosphate (R02147, EC 2.4.2.1). Catalysed by purine-nucleoside phosphorylase: FAY30_16335; purine-nucleoside phosphorylase: deoD; purine-nucleoside/S-methyl-5'-thioadenosine phosphorylase / adenosine deaminase: pgeF.
3. Guanine => Xanthine. Guanine + H2O <=> Xanthine + Ammonia (R01676, EC 3.5.4.3). Catalysed by guanine deaminase: FAY30_02935, FAY30_04740, guaD (FAY30_21485).
4. Xanthine => Urate. Reaction R02103 (FAY30_10510, FAY30_10520, FAY30_22160), as in step 7 of reaction sequence 5.

[Further reactions]
- D-Ribose 5-phosphate => 5-Phospho-alpha-D-ribose 1-diphosphate. ATP + D-Ribose 5-phosphate <=> AMP + 5-Phospho-alpha-D-ribose 1-diphosphate (R01049, EC 2.7.6.1). Catalysed by ribose-phosphate pyrophosphokinase: FAY30_00295, FAY30_13685.
- 1-(5'-Phosphoribosyl)-5-amino-4-imidazolecarboxamide <=> 5-Amino-4-imidazolecarboxyamide. 1-(5'-Phosphoribosyl)-5-amino-4-imidazolecarboxamide + Diphosphate <=> 5-Amino-4-imidazolecarboxyamide + 5-Phospho-alpha-D-ribose 1-diphosphate (R04378, EC 2.4.2.7). Catalysed by adenine phosphoribosyltransferase: FAY30_17655.
- Adenine => Hypoxanthine. Adenine + H2O <=> Hypoxanthine + Ammonia (R01244, EC 3.5.4.2). Catalysed by adenine deaminase: FAY30_01965.
- Hypoxanthine => IMP. IMP + Diphosphate <=> Hypoxanthine + 5-Phospho-alpha-D-ribose 1-diphosphate (R01132, EC 2.4.2.8). Catalysed by hypoxanthine phosphoribosyltransferase: hpt (FAY30_00400), hpt (FAY30_03590).
- Adenine <=> Deoxyadenosine. Deoxyadenosine + Orthophosphate <=> Adenine + 2-Deoxy-D-ribose 1-phosphate (R02557, EC 2.4.2.1). Catalysed by purine-nucleoside phosphorylase: FAY30_16335; purine-nucleoside phosphorylase: deoD.
- dAMP <=> dADP. ATP + dAMP <=> ADP + dADP (R01547, EC 2.7.4.3). Catalysed by adenylate kinase: FAY30_00740.
- dAMP <=> Deoxyadenosine. dAMP + H2O <=> Deoxyadenosine + Orthophosphate (R02088, EC 3.1.3.5). Catalysed by 2',3'-cyclic-nucleotide 2'-phosphodiesterase / 3'-nucleotidase / 5'-nucleotidase: FAY30_20695.
- Deoxyinosine <=> Hypoxanthine. Deoxyinosine + Orthophosphate <=> Hypoxanthine + 2-Deoxy-D-ribose 1-phosphate (R02748, EC 2.4.2.1). Catalysed by purine-nucleoside phosphorylase: FAY30_16335; purine-nucleoside phosphorylase: deoD.
- AMP <=> Adenine. AMP + Diphosphate <=> Adenine + 5-Phospho-alpha-D-ribose 1-diphosphate (R00190, EC 2.4.2.7). Catalysed by adenine phosphoribosyltransferase: FAY30_17655.
- Inosine => Hypoxanthine. Inosine + H2O <=> Hypoxanthine + D-Ribose (R01770, EC 3.2.2.1). Catalysed by purine nucleosidase: FAY30_15120.
- Adenosine => Adenine. Adenosine + H2O <=> Adenine + D-Ribose (R01245, EC 3.2.2.1). Catalysed by purine nucleosidase: FAY30_15120.
- Adenosine <=> Adenine. Adenosine + Orthophosphate <=> Adenine + alpha-D-Ribose 1-phosphate (R01561, EC 2.4.2.1). Catalysed by purine-nucleoside phosphorylase: FAY30_16335; purine-nucleoside phosphorylase: deoD; purine-nucleoside/S-methyl-5'-thioadenosine phosphorylase / adenosine deaminase: pgeF.
- Xanthine => Xanthosine 5'-phosphate. Xanthosine 5'-phosphate + Diphosphate <=> Xanthine + 5-Phospho-alpha-D-ribose 1-diphosphate (R02142, EC 2.4.2.22, 2.4.2.8). Catalysed by hypoxanthine phosphoribosyltransferase: hpt; xanthine phosphoribosyltransferase: FAY30_12920.
- Xanthosine 5'-phosphate => Xanthosine. Xanthosine 5'-phosphate + H2O <=> Xanthosine + Orthophosphate (R02719, EC 3.1.3.5). Catalysed by 2',3'-cyclic-nucleotide 2'-phosphodiesterase / 3'-nucleotidase / 5'-nucleotidase: FAY30_20695.
- Xanthosine => Xanthine. Xanthosine + H2O <=> Xanthine + D-Ribose (R02143, EC 3.2.2.1). Catalysed by purine nucleosidase: FAY30_15120.
- Xanthosine <=> Xanthine. Xanthosine + Orthophosphate <=> Xanthine + alpha-D-Ribose 1-phosphate (R02297, EC 2.4.2.1). Catalysed by purine-nucleoside phosphorylase: FAY30_16335; purine-nucleoside phosphorylase: deoD.
- Allantoate => (S)-Ureidoglycine. Allantoate + H2O <=> (S)-Ureidoglycine + Ammonia + CO2 (R02423, EC 3.5.3.9). Catalysed by allantoate deiminase: FAY30_13515.
- Urea => HCO3- + Ammonia. Urea + 2 H2O <=> HCO3- + 2 Ammonia (R13420, EC 3.5.1.5). Catalysed by urease subunit alpha: ureC (FAY30_09895), ureC (FAY30_26205); urease subunit beta: ureB (FAY30_09890), FAY30_26210; urease subunit gamma: FAY30_09885, FAY30_26215.
- Carbamoyl phosphate => HCO3- + Ammonia. ATP + Ammonia + HCO3- <=> ADP + Carbamoyl phosphate + H2O (R00150, EC 2.7.2.2). Catalysed by carbamate kinase: arcC (FAY30_10125).
- GMP => IMP. IMP + Ammonia + NADP+ <=> GMP + NADPH + H+ (R01134, EC 1.7.1.7). Catalysed by GMP reductase: guaC (FAY30_14150).
- Guanosine => Guanine. Guanosine + H2O <=> Guanine + D-Ribose (R01677, EC 3.2.2.1). Catalysed by purine nucleosidase: FAY30_15120.
- Guanine => GMP. GMP + Diphosphate <=> Guanine + 5-Phospho-alpha-D-ribose 1-diphosphate (R01229, EC 2.4.2.22, 2.4.2.8). Catalysed by hypoxanthine phosphoribosyltransferase: hpt; xanthine phosphoribosyltransferase: FAY30_12920.
- dGTP => dGMP. dGTP + H2O <=> dGMP + Diphosphate (R01855, EC 3.6.1.-). Catalysed by XTP/dITP diphosphohydrolase: FAY30_18000.
- dGMP <=> Deoxyguanosine. dGMP + H2O <=> Deoxyguanosine + Orthophosphate (R01968, EC 3.1.3.5). Catalysed by 2',3'-cyclic-nucleotide 2'-phosphodiesterase / 3'-nucleotidase / 5'-nucleotidase: FAY30_20695.
- Deoxyguanosine <=> dGMP. ATP + Deoxyguanosine <=> ADP + dGMP (R01967, EC 2.7.1.113). Catalysed by deoxyguanosine kinase: FAY30_00095.
- dGMP <=> dGDP. ATP + dGMP <=> ADP + dGDP (R02090, EC 2.7.4.8). Catalysed by guanylate kinase: FAY30_03630, FAY30_08905.
- N6-Succino-2-amino-2'-deoxyadenylate => dZMP. N6-Succino-2-amino-2'-deoxyadenylate <=> dZMP + Fumarate (R12851, EC 4.3.2.2). Catalysed by adenylosuccinate lyase: purB.
- dZMP => dZDP. dZMP + ATP <=> dZDP + ADP (R12852, EC 2.7.4.8). Catalysed by guanylate kinase: FAY30_03630, FAY30_08905.
- dZDP => dZTP. dZDP + ATP <=> dZTP + ADP (R12853, EC 2.7.4.6). Catalysed by nucleoside-diphosphate kinase: FAY30_15985.
- Deoxyguanosine <=> Guanine. Deoxyguanosine + Orthophosphate <=> Guanine + 2-Deoxy-D-ribose 1-phosphate (R01969, EC 2.4.2.1). Catalysed by purine-nucleoside phosphorylase: FAY30_16335; purine-nucleoside phosphorylase: deoD.
- GTP => Guanosine 3'-diphosphate 5'-triphosphate. ATP + GTP <=> AMP + Guanosine 3'-diphosphate 5'-triphosphate (R00429, EC 2.7.6.5). Catalysed by GTP diphosphokinase / guanosine-3',5'-bis(diphosphate) 3'-diphosphatase: FAY30_17650; GTP pyrophosphokinase: FAY30_07695, FAY30_11150.
- Guanosine 3',5'-bis(diphosphate) <=> GDP. Guanosine 3',5'-bis(diphosphate) + H2O <=> GDP + Diphosphate (R00336, EC 3.1.7.2). Catalysed by GTP diphosphokinase / guanosine-3',5'-bis(diphosphate) 3'-diphosphatase: FAY30_17650.
- ITP => IDP. ITP + H2O <=> IDP + Orthophosphate (R00719, EC 3.6.1.73). Catalysed by inosine/xanthosine triphosphatase: FAY30_18615.
- IDP <=> ITP. ATP + IDP <=> ADP + ITP (R00722, EC 2.7.4.6). Catalysed by nucleoside-diphosphate kinase: FAY30_15985.
- ITP => IMP. ITP + H2O <=> IMP + Diphosphate (R00720, EC 3.6.1.66). Catalysed by XTP/dITP diphosphohydrolase: FAY30_18000.
- ADP-ribose => D-Ribose 5-phosphate. ADP-ribose + H2O <=> AMP + D-Ribose 5-phosphate (R01054, EC 3.6.1.13, 3.6.1.-). Catalysed by ADP-ribose diphosphatase: FAY30_16375, FAY30_23725.
- alpha-D-Ribose 1-phosphate <=> D-Ribose 5-phosphate (R01057, EC 5.4.2.2, 5.4.2.7). Catalysed by phosphoglucomutase: FAY30_06845; phosphopentomutase: deoB (FAY30_16340).
- XTP => Xanthosine 5'-phosphate. XTP + H2O <=> Xanthosine 5'-phosphate + Diphosphate (R02720, EC 3.6.1.66). Catalysed by XTP/dITP diphosphohydrolase: FAY30_18000.
- dIDP <=> dITP. ATP + dIDP <=> ADP + dITP (R03530, EC 2.7.4.6). Catalysed by nucleoside-diphosphate kinase: FAY30_15985.
- dITP => 2'-Deoxyinosine 5'-phosphate. dITP + H2O <=> 2'-Deoxyinosine 5'-phosphate + Diphosphate (R03531, EC 3.6.1.66). Catalysed by XTP/dITP diphosphohydrolase: FAY30_18000.
- 2',3'-Cyclic AMP => 3'-AMP. 2',3'-Cyclic AMP + H2O <=> 3'-AMP (R03537, EC 3.1.4.16). Catalysed by 2',3'-cyclic-nucleotide 2'-phosphodiesterase / 3'-nucleotidase: FAY30_06740; 2',3'-cyclic-nucleotide 2'-phosphodiesterase / 3'-nucleotidase / 5'-nucleotidase: FAY30_20695; 2',3'-cyclic-nucleotide 2'-phosphodiesterase: FAY30_09415.
- 3'-AMP => Adenosine. 3'-AMP + H2O <=> Adenosine + Orthophosphate (R01562, EC 3.1.3.6). Catalysed by 2',3'-cyclic-nucleotide 2'-phosphodiesterase / 3'-nucleotidase: FAY30_06740; 2',3'-cyclic-nucleotide 2'-phosphodiesterase / 3'-nucleotidase / 5'-nucleotidase: FAY30_20695.
- 2',3'-Cyclic GMP => Guanosine 3'-phosphate. 2',3'-Cyclic GMP + H2O <=> Guanosine 3'-phosphate (R05135, EC 3.1.4.16). Catalysed by 2',3'-cyclic-nucleotide 2'-phosphodiesterase / 3'-nucleotidase: FAY30_06740; 2',3'-cyclic-nucleotide 2'-phosphodiesterase / 3'-nucleotidase / 5'-nucleotidase: FAY30_20695; 2',3'-cyclic-nucleotide 2'-phosphodiesterase: FAY30_09415.
- Guanosine 3'-phosphate => Guanosine. Guanosine 3'-phosphate + H2O <=> Guanosine + Orthophosphate (R02148, EC 3.1.3.6). Catalysed by 2',3'-cyclic-nucleotide 2'-phosphodiesterase / 3'-nucleotidase: FAY30_06740; 2',3'-cyclic-nucleotide 2'-phosphodiesterase / 3'-nucleotidase / 5'-nucleotidase: FAY30_20695.
- Sulfate => Adenylyl sulfate. ATP + Sulfate <=> Diphosphate + Adenylyl sulfate (R00529, EC 2.7.7.4). Catalysed by sulfate adenylyltransferase: sat (FAY30_11390).
- Adenylyl sulfate => 3'-Phosphoadenylyl sulfate. ATP + Adenylyl sulfate <=> ADP + 3'-Phosphoadenylyl sulfate (R00509, EC 2.7.1.25). Catalysed by adenylylsulfate kinase: cysC (FAY30_11395).

The pathway described above: Purine metabolism - Bacillus sp. S3
KEGG pathway baca00230
Class: Metabolism > Nucleotide metabolism

[Modules complete in this genome]
- De novo purine biosynthesis, PRPP + glutamine => IMP (M00048)
- Adenine ribonucleotide biosynthesis, IMP => ADP,ATP (M00049)
- Guanine ribonucleotide biosynthesis, IMP => GDP,GTP (M00050)
- Deoxyribonucleotide biosynthesis, ADP/GDP/CDP/UDP => dATP/dGTP/dCTP/dUTP (M00053)
- PRPP biosynthesis, ribose-5P => PRPP (M00005)
